Beta oxidation of even-chain fatty acids (peroxisomal) in Homo sapiens
Subsystem of blankName (saracardoso/Metabolic_Models), a genome-scale metabolic model of Homo sapiens. It holds 50 reactions and 9 genes.

1. MAR03053
   12,15,18,21-tetracosatetraenoyl-CoA + 11 CoA + 11 H2O + 11 NAD+ + 7 O2 -> 12 acetyl-CoA + 11 H+ + 7 H2O2 + 11 NADH  (peroxisome) Closed in the default model.

2. MAR03054
   (9Z,12Z,15Z,18Z,21Z)-tetracosapentaenoyl-CoA + 11 CoA + 11 H2O + 11 NAD+ + 6 O2 -> 12 acetyl-CoA + 11 H+ + 6 H2O2 + 11 NADH  (peroxisome) Closed in the default model.

3. MAR03055
   (9Z,12Z,15Z,18Z)-tetracosatetraenoyl-CoA + 11 CoA + 11 H2O + 11 NAD+ + 11 O2 -> 12 acetyl-CoA + 3 H+ + 11 H2O2 + 11 NADH  (peroxisome) Closed in the default model.

4. MAR03057, EC 1.3.3.6
   hexacosanoyl-CoA + O2 -> (2E)-hexacosenoyl-CoA + H2O2  (peroxisome)
   Genes: ACOX3 or ACOX1
   Evidence: PMID 7876265, 17458872
   MetaNetX MNXR124346

5. MAR03058, EC 4.2.1.17
   (2E)-hexacosenoyl-CoA + H2O -> 3-hydroxyhexacosanoyl-CoA  (peroxisome)
   Genes: HADHA and EHHADH and ECI1 and ECI2
   Evidence: PMID 16385454, 8902629, 9089413
   MetaNetX MNXR124345

6. MAR03059, EC 1.1.1.35, 1.1.1.211
   3-hydroxyhexacosanoyl-CoA + NAD+ -> 3-oxohexacosanoyl-CoA + H+ + NADH  (peroxisome)
   Genes: ACAA1 and EHHADH and HSD17B4
   Evidence: PMID 16385454, 8902629, 9089413
   MetaNetX MNXR124344

7. MAR03060, EC 2.3.1.16
   3-oxohexacosanoyl-CoA + CoA -> acetyl-CoA + tetracosanoyl-CoA  (peroxisome)
   Genes: ACAA1 and MYO5B
   Evidence: PMID 1679347
   MetaNetX MNXR124343

8. MAR03062, EC 1.3.3.6
   O2 + tetracosanoyl-CoA -> (2E)-tetracosenoyl-CoA + H2O2  (peroxisome)
   Genes: ACOX3 or ACOX1
   Rhea 40320, 40319

9. MAR03063, EC 4.2.1.17
   (2E)-tetracosenoyl-CoA + H2O -> 3-hydroxytetracosanoyl-CoA  (peroxisome)
   Genes: HADHA and EHHADH and ECI1 and ECI2

10. MAR03064, EC 1.1.1.35, 1.1.1.211
   3-hydroxytetracosanoyl-CoA + NAD+ -> 3-oxotetracosanoyl-CoA + H+ + NADH  (peroxisome)
   Genes: ACAA1 and EHHADH and HSD17B4

11. MAR03065, EC 2.3.1.16
   3-oxotetracosanoyl-CoA + CoA -> acetyl-CoA + docosanoyl-CoA  (peroxisome)
   Genes: ACAA1 and MYO5B

12. MAR03066, EC 1.3.3.6
   docosanoyl-CoA + O2 -> (2E)-docosenoyl-CoA + H2O2  (peroxisome)
   Genes: ACOX3 or ACOX1

13. MAR03067, EC 4.2.1.17
   (2E)-docosenoyl-CoA + H2O -> 3-hydroxydocosanoyl-CoA  (peroxisome)
   Genes: HADHA and EHHADH and ECI1 and ECI2

14. MAR03068, EC 1.1.1.35, 1.1.1.211
   3-hydroxydocosanoyl-CoA + NAD+ -> 3-oxodocosanoyl-CoA + H+ + NADH  (peroxisome)
   Genes: ACAA1 and EHHADH and HSD17B4

15. MAR03069, EC 2.3.1.16
   3-oxodocosanoyl-CoA + CoA -> acetyl-CoA + eicosanoyl-CoA  (peroxisome)
   Genes: ACAA1 and MYO5B

16. MAR03070, EC 1.3.3.6
   eicosanoyl-CoA + O2 -> (2E)-eicosenoyl-CoA + H2O2  (peroxisome)
   Genes: ACOX3 or ACOX1

17. MAR03071, EC 4.2.1.17
   (2E)-eicosenoyl-CoA + H2O -> 3-hydroxyeicosanoyl-CoA  (peroxisome)
   Genes: HADHA and EHHADH and ECI1 and ECI2

18. MAR03072, EC 1.1.1.35, 1.1.1.211
   3-hydroxyeicosanoyl-CoA + NAD+ -> 3-oxoeicosanoyl-CoA + H+ + NADH  (peroxisome)
   Genes: ACAA1 and EHHADH and HSD17B4

19. MAR03073, EC 2.3.1.16
   3-oxoeicosanoyl-CoA + CoA -> acetyl-CoA + stearoyl-CoA  (peroxisome)
   Genes: ACAA1 and MYO5B

20. MAR03074, EC 1.3.3.6
   O2 + stearoyl-CoA -> (2E)-octadecenoyl-CoA + H2O2  (peroxisome)
   Genes: ACOX3 or ACOX1

21. MAR03075, EC 4.2.1.17
   (2E)-octadecenoyl-CoA + H2O -> 3-hydroxyoctadecanoyl-CoA  (peroxisome)
   Genes: HADHA and EHHADH and ECI1 and ECI2
   Rhea 35349, 35347; KEGG R07760

22. MAR03076, EC 1.1.1.35, 1.1.1.211
   3-hydroxyoctadecanoyl-CoA + NAD+ -> 3-oxooctadecanoyl-CoA + H+ + NADH  (peroxisome)
   Genes: ACAA1 and EHHADH and HSD17B4
   Rhea 35276, 35275

23. MAR03077, EC 2.3.1.16
   3-oxooctadecanoyl-CoA + CoA -> acetyl-CoA + palmitoyl-CoA  (peroxisome)
   Genes: ACAA1 and MYO5B

24. MAR03078, EC 1.3.3.6
   O2 + palmitoyl-CoA -> (2E)-hexadecenoyl-CoA + H2O2  (peroxisome)
   Genes: ACOX3 or ACOX1
   Evidence: PMID 17603022, 6240978, 7876265
   MetaNetX MNXR95367

25. MAR03079, EC 4.2.1.17
   (2E)-hexadecenoyl-CoA + H2O -> (S)-3-hydroxyhexadecanoyl-CoA  (peroxisome)
   Genes: HADHA and EHHADH and ECI1 and ECI2
   Evidence: PMID 8012501, 8188243
   KEGG R04738; MetaNetX MNXR97892

26. MAR03080, EC 1.1.1.35, 1.1.1.211
   (S)-3-hydroxyhexadecanoyl-CoA + NAD+ -> 3-oxopalmitoyl-CoA + H+ + NADH  (peroxisome)
   Genes: ACAA1 and EHHADH and HSD17B4
   Evidence: PMID 10231530, 10329704, 1550553, 1651711, 7150615, 8188243, 8687463, 9553139
   KEGG R04737; MetaNetX MNXR100548

27. MAR03081, EC 2.3.1.16
   3-oxopalmitoyl-CoA + CoA -> acetyl-CoA + myristoyl-CoA  (peroxisome)
   Genes: ACAA1 and MYO5B
   Evidence: PMID 10706581, 1121274, 1679347, 3194209, 6378901, 8241273
   KEGG R03991; MetaNetX MNXR95203

28. MAR03082, EC 1.3.3.6
   myristoyl-CoA + O2 -> (2E)-tetradecenoyl-CoA + H2O2  (peroxisome)
   Genes: ACOX3 or ACOX1
   Evidence: PMID 17603022, 6240978, 7876265

29. MAR03083, EC 4.2.1.17
   (2E)-tetradecenoyl-CoA + H2O -> (S)-3-hydroxytetradecanoyl-CoA  (peroxisome)
   Genes: HADHA and EHHADH and ECI1 and ECI2
   Evidence: PMID 8012501, 8188243
   KEGG R04740; MetaNetX MNXR97891

30. MAR03084, EC 1.1.1.35, 1.1.1.211
   (S)-3-hydroxytetradecanoyl-CoA + NAD+ -> 3-oxotetradecanoyl-CoA + H+ + NADH  (peroxisome)
   Genes: ACAA1 and EHHADH and HSD17B4
   Evidence: PMID 10231530, 10329704, 1550553, 1651711, 7150615, 8188243, 8687463, 9553139
   KEGG R04739; MetaNetX MNXR100547

31. MAR03085, EC 2.3.1.16
   3-oxotetradecanoyl-CoA + CoA -> acetyl-CoA + lauroyl-CoA  (peroxisome)
   Genes: ACAA1 and MYO5B
   Evidence: PMID 1121274, 1679347, 3194209, 6378901, 8241273
   KEGG R03858; MetaNetX MNXR95201

32. MAR03086, EC 1.3.3.6
   lauroyl-CoA + O2 -> (2E)-dodecenoyl-CoA + H2O2  (peroxisome)
   Genes: ACOX3 or ACOX1
   Evidence: PMID 17603022, 6240978, 7876265
   MetaNetX MNXR95365 Closed in the default model.

33. MAR03087, EC 4.2.1.17
   (2E)-dodecenoyl-CoA + H2O -> (S)-3-hydroxydodecanoyl-CoA  (peroxisome)
   Genes: HADHA and EHHADH and ECI1 and ECI2
   Evidence: PMID 8012501, 8188243
   KEGG R04170; MetaNetX MNXR97890

34. MAR03088, EC 1.1.1.35, 1.1.1.211
   (S)-3-hydroxydodecanoyl-CoA + NAD+ -> 3-oxododecanoyl-CoA + H+ + NADH  (peroxisome)
   Genes: ACAA1 and EHHADH and HSD17B4
   Evidence: PMID 10231530, 10329704, 1550553, 1651711, 7150615, 8188243, 8687463, 9553139
   KEGG R04741; MetaNetX MNXR100546

35. MAR03089, EC 2.3.1.16
   3-oxododecanoyl-CoA + CoA -> acetyl-CoA + decanoyl-CoA  (peroxisome)
   Genes: ACAA1 and MYO5B
   Evidence: PMID 1121274, 1679347, 3194209, 6378901, 8241273
   Rhea 31185, 31183; KEGG R04742; MetaNetX MNXR95199, MNXR95200

36. MAR03090, EC 1.3.3.6
   decanoyl-CoA + O2 -> (2E)-decenoyl-CoA + H2O2  (peroxisome)
   Genes: ACOX3 or ACOX1
   Evidence: PMID 17603022, 6240978, 7876265
   Rhea 40180, 40179; MetaNetX MNXR95364 Closed in the default model.

37. MAR03091, EC 4.2.1.17
   (2E)-decenoyl-CoA + H2O -> (S)-hydroxydecanoyl-CoA  (peroxisome)
   Genes: HADHA and EHHADH and ECI1 and ECI2
   Evidence: PMID 8012501, 8188243
   KEGG R04744; MetaNetX MNXR97889

38. MAR03092, EC 1.1.1.35, 1.1.1.211
   (S)-hydroxydecanoyl-CoA + NAD+ -> 3-oxodecanoyl-CoA + H+ + NADH  (peroxisome)
   Genes: ACAA1 and EHHADH and HSD17B4
   Evidence: PMID 10231530, 10329704, 1550553, 1651711, 7150615, 8188243, 8687463, 9553139
   KEGG R04743; MetaNetX MNXR100545

39. MAR03093, EC 2.3.1.16
   3-oxodecanoyl-CoA + CoA -> acetyl-CoA + octanoyl-CoA  (peroxisome)
   Genes: ACAA1 and MYO5B
   Evidence: PMID 1121274, 1679347, 3194209, 6378901, 8241273
   Rhea 31089, 31087; KEGG R03778; MetaNetX MNXR95198

40. MAR03094, EC 1.3.3.6
   O2 + octanoyl-CoA -> (2E)-octenoyl-CoA + H2O2  (peroxisome)
   Genes: ACOX3 or ACOX1
   Evidence: PMID 13295225, 3597357
   Rhea 40176, 40175

41. MAR03095, EC 4.2.1.17
   (2E)-octenoyl-CoA + H2O -> (S)-hydroxyoctanoyl-CoA  (peroxisome)
   Genes: HADHA and EHHADH and ECI1 and ECI2
   Evidence: PMID 8012501, 8188243, 13295248
   KEGG R04746

42. MAR03096, EC 1.1.1.35, 1.1.1.211
   (S)-hydroxyoctanoyl-CoA + NAD+ -> 3-oxooctanoyl-CoA + H+ + NADH  (peroxisome)
   Genes: ACAA1 and EHHADH and HSD17B4
   Evidence: PMID 10231530, 10329704, 1550553, 1651711, 7150615, 8188243, 8687463, 9553139, 8687463
   KEGG R04745

43. MAR03097, EC 2.3.1.16
   3-oxooctanoyl-CoA + CoA -> acetyl-CoA + hexanoyl-CoA  (peroxisome)
   Genes: ACAA1 and MYO5B
   Evidence: PMID 1121274, 1679347, 3194209, 6378901, 8241273, 1550553
   Rhea 31205, 31203; KEGG R04747

44. MAR03098, EC 1.3.3.6
   hexanoyl-CoA + O2 -> (2E)-hexenoyl-CoA + H2O2  (peroxisome)
   Genes: ACOX3 or ACOX1
   Evidence: PMID 13295225, 3597357
   Rhea 40312, 40311

45. MAR03099, EC 4.2.1.17
   (2E)-hexenoyl-CoA + H2O -> (S)-hydroxyhexanoyl-CoA  (peroxisome)
   Genes: HADHA and EHHADH and ECI1 and ECI2
   Evidence: PMID 8012501, 8188243
   KEGG R04749

46. MAR03100, EC 1.1.1.35, 1.1.1.211
   (S)-hydroxyhexanoyl-CoA + NAD+ -> 3-oxohexanoyl-CoA + H+ + NADH  (peroxisome)
   Genes: ACAA1 and EHHADH and HSD17B4
   Evidence: PMID 10231530, 10329704, 1550553, 1651711, 7150615, 8188243, 8687463, 9553139, 8687463
   KEGG R04748

47. MAR03101, EC 2.3.1.16
   3-oxohexanoyl-CoA + CoA -> acetyl-CoA + butyryl-CoA  (peroxisome)
   Genes: ACAA1 and MYO5B
   Evidence: PMID 10806397, 1121274, 1679347, 1735445, 1979337, 2048733, 3194209, 6378901, 8241273, 1550553
   KEGG R01177

48. MAR03102, EC 1.3.3.6
   butyryl-CoA + O2 -> crotonyl-CoA + H2O2  (peroxisome)
   Genes: ACOX3 or ACOX1
   Evidence: PMID 13295225, 3597357

49. MAR03103, EC 4.2.1.17
   crotonyl-CoA + H2O -> (S)-3-hydroxybutyryl-CoA  (peroxisome)
   Genes: HADHA and EHHADH and ECI1 and ECI2
   Evidence: PMID 1735445, 8012501, 8188243, 13295248
   KEGG R03026

50. MAR03104, EC 1.1.1.35, 1.1.1.211
   (S)-3-hydroxybutyryl-CoA + NAD+ -> acetoacetyl-CoA + H+ + NADH  (peroxisome)
   Genes: ACAA1 and EHHADH and HSD17B4
   Evidence: PMID 10231530, 10329704, 1651711, 1735445, 6773478, 7150615, 8188243, 8687463, 9553139, 8687463, 10231530
   KEGG R01975